MetaCyc:chorismate biosynthesis from 3-dehydroquinate in Arabidopsis thaliana
Subsystem of Model Exported from COBRA Toolbox (emilpaulitz/PCM), a genome-scale metabolic model of Arabidopsis thaliana. It holds 5 reactions and 4 genes.

1. 3-dehydroquinate hydro-lyase (R03084), EC 4.2.1.10
   3-Dehydroquinate ⇌ H2O, water + 3-Dehydroshikimate  (chloroplast)

2. shikimate:NADP+ 3-oxidoreductase (R02413), EC 1.1.1.25, 1.1.1.282
   NADPH + H+, proton + 3-Dehydroshikimate → NADP+ + Shikimate  (chloroplast)

3. SA kinase (SAK_h), EC 2.7.1.71
   Adenosine 5-triphosphate + Shikimate → Adenosine 5-diphosphate + H+, proton + Shikimate 3-phosphate  (chloroplast)
   Genes: LOC117853898

4. phosphoenolpyruvate:3-phosphoshikimate 5-O-(1-carboxyvinyl)-transferase (R03460), EC 2.5.1.19
   Phosphoenolpyruvate + Shikimate 3-phosphate ⇌ Orthophosphate + 5-Enolpyruvyl-shikimate-3-phosphate  (chloroplast)
   Genes: LOC117852394 or lcl_NC_048266.1_prot_XP_034590364.1_273

5. 5-O-(1-Carboxyvinyl)-3-phosphoshikimate phosphate-lyase (chorismate-forming) (R01714), EC 4.2.3.5
   5-Enolpyruvyl-shikimate-3-phosphate → Orthophosphate + Chorismate  (chloroplast)
   Genes: LOC117840257

Genes: LOC117840257, LOC117852394, lcl_NC_048266.1_prot_XP_034590364.1_273, LOC117853898